EL (cumbof/muODE): L-aspartate biosynthesis
Organism: an organism or community that the file does not name
7 reactions and 3 genes.

1. L-Aspartate:2-oxoglutarate aminotransferase, EC 2.6.1.1, 2.6.1.57, 2.6.1.27
   2-Oxoglutarate + L-Aspartate <-> Oxaloacetate + L-Glutamate  (cytosol)
   Genes: CP001726_1_190 or CP001726_1_2134 or CP001726_1_382

2. L-Phenylalanine:2-oxoglutarate aminotransferase, EC 2.6.1.1, 2.6.1.57, 2.6.1.27
   2-Oxoglutarate + L-Phenylalanine <-> L-Glutamate + Phenylpyruvate  (cytosol)
   Genes: CP001726_1_190 or CP001726_1_2134 or CP001726_1_382

3. L-Tyrosine:2-oxoglutarate aminotransferase, EC 2.6.1.1, 2.6.1.57, 2.6.1.27
   2-Oxoglutarate + L-Tyrosine <-> L-Glutamate + p-hydroxyphenylpyruvate  (cytosol)
   Genes: CP001726_1_190 or CP001726_1_2134 or CP001726_1_382

4. L-Cysteine:2-oxoglutarate aminotransferase, EC 2.6.1.1, 2.6.1.57, 2.6.1.27
   2-Oxoglutarate + L-Cysteine <-> L-Glutamate + Mercaptopyruvate  (cytosol)
   Genes: CP001726_1_190 or CP001726_1_2134 or CP001726_1_382

5. L-Cysteate:2-oxoglutarate aminotransferase, EC 2.6.1.1, 2.6.1.57, 2.6.1.27
   2-Oxoglutarate + L-Cysteate <-> L-Glutamate + 3-Sulfopyruvate  (cytosol)
   Genes: CP001726_1_190 or CP001726_1_2134 or CP001726_1_382

6. 3-Sulfino-L-alanine:2-oxoglutarate aminotransferase, EC 2.6.1.1, 2.6.1.57, 2.6.1.27
   2-Oxoglutarate + 3-Sulfinoalanine <-> L-Glutamate + 3-Sulfinopyruvate  (cytosol)
   Genes: CP001726_1_190 or CP001726_1_2134 or CP001726_1_382

7. L-erythro-4-Hydroxyglutamate:2-oxoglutarate aminotransferase, EC 2.6.1.1, 2.6.1.57, 2.6.1.27
   2-Oxoglutarate + (2S,4R)-2-amino-4-hydroxypentanedioate <-> L-Glutamate + (2R)-2-hydroxy-4-oxopentanedioate  (cytosol)
   Genes: CP001726_1_190 or CP001726_1_2134 or CP001726_1_382

Genes: CP001726_1_190, CP001726_1_2134, CP001726_1_382